One subsystem of AGORA 1.03 Listeria monocytogenes SLCC 2540, a genome-scale metabolic model of Listeria monocytogenes SLCC 2540: 147 reactions and 162 genes.

- 1,2-Diacyl-sn-glycerol (dioctadecanoyl, n-C18:0) [extracellular space] => 1,2-Diacyl-sn-glycerol (dioctadecanoyl, n-C18:0) [cytosol]. 1,2 diacylglycerol transport (extracellular to cytoplasm, n-C18:0), no gene assigned.
- (S)-propane-1,2-diol [extracellular space] <=> (S)-propane-1,2-diol [cytosol]. S-Propane-1,2-diol facilitated transport, no gene assigned.
- acetaldehyde [extracellular space] <=> acetaldehyde [cytosol]. Acetaldehyde Reversible Transport, no gene assigned.
- N-acetyl-D-glucosamine [extracellular space] + Phosphoenolpyruvate [cytosol] => N-acetyl-D-glucosamine 6-phosphate(2-) [cytosol] + pyruvate [cytosol]. N-Acetyl-D-glucosamine transport via PEP:Pyr PTS, encoded by 879089.6.peg.1005.
- (R)-Acetoin [extracellular space] <=> (R)-Acetoin [cytosol]. R acetoin diffusion, no gene assigned.
- acetate [extracellular space] + H+ [extracellular space] <=> acetate [cytosol] + H+ [cytosol]. Acetate Reversible Transport via Proton Symport, no gene assigned.
- Adenosylcobalamin [extracellular space] + ATP [cytosol] + H2O [cytosol] => Adenosylcobalamin [cytosol] + ADP [cytosol] + H+ [cytosol] + phosphate [cytosol]. Adenosylcobalamin transport via ABC system, encoded by 879089.6.peg.1072.
- L-alanyl-L-aspartate [extracellular space] + ATP [cytosol] + H2O [cytosol] => ADP [cytosol] + L-alanyl-L-aspartate [cytosol] + H+ [cytosol] + phosphate [cytosol]. L-alanyl-L-aspartate transport via ABC system, encoded by 879089.6.peg.2290 or (879089.6.peg.160 or 879089.6.peg.145 or 879089.6.peg.2293 or 879089.6.peg.2607 or 879089.6.peg.2138) or 879089.6.peg.2289 or (879089.6.peg.147 or 879089.6.peg.2291 or 879089.6.peg.281).
- L-alanyl-L-glutamine [extracellular space] + ATP [cytosol] + H2O [cytosol] => ADP [cytosol] + L-alanyl-L-glutamine [cytosol] + H+ [cytosol] + phosphate [cytosol]. L-alanyl-L-glutamine transport via ABC system, encoded by 879089.6.peg.2290 or (879089.6.peg.160 or 879089.6.peg.145 or 879089.6.peg.2293 or 879089.6.peg.2607 or 879089.6.peg.2138) or 879089.6.peg.2289 or (879089.6.peg.147 or 879089.6.peg.2291 or 879089.6.peg.281).
- L-alanyl-L-glutamate [extracellular space] + ATP [cytosol] + H2O [cytosol] => ADP [cytosol] + L-alanyl-L-glutamate [cytosol] + H+ [cytosol] + phosphate [cytosol]. L-alanyl-L-glutamate transport via ABC system, encoded by 879089.6.peg.2290 or (879089.6.peg.160 or 879089.6.peg.145 or 879089.6.peg.2293 or 879089.6.peg.2607 or 879089.6.peg.2138) or 879089.6.peg.2289 or (879089.6.peg.147 or 879089.6.peg.2291 or 879089.6.peg.281).
- L-alanylglycine [extracellular space] + ATP [cytosol] + H2O [cytosol] => ADP [cytosol] + L-alanylglycine [cytosol] + H+ [cytosol] + phosphate [cytosol]. L-alanylglycine transport via ABC system, encoded by 879089.6.peg.2290 or (879089.6.peg.160 or 879089.6.peg.145 or 879089.6.peg.2293 or 879089.6.peg.2607 or 879089.6.peg.2138) or 879089.6.peg.2289 or (879089.6.peg.147 or 879089.6.peg.2291 or 879089.6.peg.281).
- L-alanyl-L-histidine [extracellular space] + ATP [cytosol] + H2O [cytosol] => ADP [cytosol] + L-alanyl-L-histidine [cytosol] + H+ [cytosol] + phosphate [cytosol]. L-alanyl-L-histidine transport via ABC system, encoded by 879089.6.peg.2290 or (879089.6.peg.160 or 879089.6.peg.145 or 879089.6.peg.2293 or 879089.6.peg.2607 or 879089.6.peg.2138) or 879089.6.peg.2289 or (879089.6.peg.147 or 879089.6.peg.2291 or 879089.6.peg.281).
- L-alanyl-L-leucine [extracellular space] + ATP [cytosol] + H2O [cytosol] => ADP [cytosol] + L-alanyl-L-leucine [cytosol] + H+ [cytosol] + phosphate [cytosol]. L-alanyl-L-leucine transport via ABC system, encoded by 879089.6.peg.2290 or (879089.6.peg.160 or 879089.6.peg.145 or 879089.6.peg.2293 or 879089.6.peg.2607 or 879089.6.peg.2138) or 879089.6.peg.2289 or (879089.6.peg.147 or 879089.6.peg.2291 or 879089.6.peg.281).
- L-alanyl-L-threonine [extracellular space] + ATP [cytosol] + H2O [cytosol] => ADP [cytosol] + L-alanyl-L-threonine [cytosol] + H+ [cytosol] + phosphate [cytosol]. L-alanyl-L-threonine transport via ABC system, encoded by 879089.6.peg.2290 or (879089.6.peg.160 or 879089.6.peg.145 or 879089.6.peg.2293 or 879089.6.peg.2607 or 879089.6.peg.2138) or 879089.6.peg.2289 or (879089.6.peg.147 or 879089.6.peg.2291 or 879089.6.peg.281).
- L-alanine [extracellular space] + H+ [extracellular space] <=> L-alanine [cytosol] + H+ [cytosol]. L-Alanine Reversible Transport via Proton Symport, no gene assigned.
- Allantoin [extracellular space] + H+ [extracellular space] <=> Allantoin [cytosol] + H+ [cytosol]. Allatoin transport in via proton symport, encoded by 879089.6.peg.471.
- Arbutin [extracellular space] + Phosphoenolpyruvate [cytosol] => Arbutin 6-phosphate [cytosol] + pyruvate [cytosol]. arbutin transport via PEP:Pyr PTS, encoded by (879089.6.peg.2827 or 879089.6.peg.2728 or 879089.6.peg.1038 or 879089.6.peg.1802 or 879089.6.peg.28) and 879089.6.peg.1005 and (879089.6.peg.2827 or 879089.6.peg.1038 or 879089.6.peg.28) and (879089.6.peg.2827 or 879089.6.peg.1038 or 879089.6.peg.28).
- L-arabinose [extracellular space] + ATP [cytosol] + H2O [cytosol] => ADP [cytosol] + L-arabinose [cytosol] + H+ [cytosol] + phosphate [cytosol]. L-arabinose transport via ABC system (EC 3.6.3.17), encoded by 879089.6.peg.291 or (879089.6.peg.2083 and (879089.6.peg.2082 or 879089.6.peg.857) and (879089.6.peg.858 or 879089.6.peg.2084)).
- L-argininium(1+) [extracellular space] + H+ [extracellular space] <=> L-argininium(1+) [cytosol] + H+ [cytosol]. L-arganine reversible transport via proton symport, no gene assigned.
- Arsenobetaine [extracellular space] + ATP [cytosol] + H2O [cytosol] => ADP [cytosol] + Arsenobetaine [cytosol] + H+ [cytosol] + phosphate [cytosol]. arsenobetaine transport in via ABC system, encoded by (879089.6.peg.1019 or 879089.6.peg.1018 or 879089.6.peg.1502) and (879089.6.peg.1017 or 879089.6.peg.1501) and (879089.6.peg.1018 or 879089.6.peg.1502).
- Arsenobetaine [extracellular space] + H+ [extracellular space] <=> Arsenobetaine [cytosol] + H+ [cytosol]. arsenobetaine transport in via proton symport, encoded by 879089.6.peg.2186.
- L-asparagine [extracellular space] + H+ [extracellular space] <=> L-asparagine [cytosol] + H+ [cytosol]. L-asparagine reversible transport via proton symport, no gene assigned.
- arsenite [extracellular space] <=> arsenite [cytosol]. arsenite transport via diffusion, encoded by 879089.6.peg.1351.
- arsenate [extracellular space] <=> arsenate [cytosol]. Arsenate transport via permease, encoded by 879089.6.peg.1351.
- L-aspartate(1-) [extracellular space] + H+ [extracellular space] <=> L-aspartate(1-) [cytosol] + H+ [cytosol]. L-aspartate reversible transport via proton symport, no gene assigned.
- ATP [cytosol] + Biotin [extracellular space] + H2O [cytosol] => ADP [cytosol] + Biotin [cytosol] + H+ [cytosol] + phosphate [cytosol]. Biotin transport via ABC system, encoded by 879089.6.peg.602.
- butyrate [extracellular space] + H+ [extracellular space] => butyrate [cytosol] + H+ [cytosol]. Butyrate transport via proton symport, no gene assigned.
- calcium(2+) [extracellular space] + H+ [cytosol] => calcium(2+) [cytosol] + H+ [extracellular space]. Calcium transport via proton antiport, irreversible, no gene assigned.
- ATP [cytosol] + Cob(I)alamin [extracellular space] + H2O [cytosol] => ADP [cytosol] + Cob(I)alamin [cytosol] + H+ [cytosol] + phosphate [cytosol]. Cob(1)alamin transport via ABC system (EC 3.6.3.33), encoded by 879089.6.peg.1072.
- ATP [cytosol] + Cob(II)alamin [extracellular space] + H2O [cytosol] => ADP [cytosol] + Cob(II)alamin [cytosol] + H+ [cytosol] + phosphate [cytosol]. Cob(II)alamin transport via ABC system, encoded by 879089.6.peg.1072.
- ATP [cytosol] + Cadmium [cytosol] + H2O [cytosol] => ADP [cytosol] + Cadmium [extracellular space] + H+ [cytosol] + phosphate [cytosol]. cadmium transport out via ABC system (EC 3.6.3.3, 3.6.3.46), encoded by 879089.6.peg.649 or 879089.6.peg.1935.
- Cadmium [cytosol] + H+ [extracellular space] + potassium [extracellular space] <=> Cadmium [extracellular space] + H+ [cytosol] + potassium [cytosol]. cadmium transport out via antiport, reversible, encoded by 879089.6.peg.2614.
- potassium [extracellular space] <=> potassium [cytosol]. potassium transport via uniport reversible (facilitated diffusion), encoded by 879089.6.peg.1015.
- H+ [extracellular space] + potassium [cytosol] => H+ [cytosol] + potassium [extracellular space]. potassium proton antiporter irreversible, encoded by 879089.6.peg.995 or 879089.6.peg.1026.
- ATP [cytosol] + H2O [cytosol] + potassium [extracellular space] => ADP [cytosol] + H+ [extracellular space] + potassium [cytosol] + phosphate [cytosol]. H+/K+ Gastric/Non-Gastric P-ATPase And ABC ATPase (EC 3.6.3.10, 3.6.3.12), encoded by 879089.6.peg.2725 or 879089.6.peg.2723 or 879089.6.peg.2724.
- H+ [extracellular space] + potassium [extracellular space] + Zinc [cytosol] <=> H+ [cytosol] + potassium [cytosol] + Zinc [extracellular space]. Zinc transport out via antiport, encoded by 879089.6.peg.2614.
- ATP [cytosol] + H2O [cytosol] + Zinc [extracellular space] => ADP [cytosol] + H+ [cytosol] + phosphate [cytosol] + Zinc [cytosol]. zinc transport via ABC system (EC 3.6.3.5), encoded by (879089.6.peg.1527 or 879089.6.peg.162) and (879089.6.peg.1754 or 879089.6.peg.161) and (879089.6.peg.163 or 879089.6.peg.1526).
- cellobiose [extracellular space] + Phosphoenolpyruvate [cytosol] => 6-Phospho-beta-D-glucosyl-(1,4)-D-glucose [cytosol] + pyruvate [cytosol]. cellobiose transport via PEPPyr PTS, encoded by (879089.6.peg.2817 or 879089.6.peg.314 or 879089.6.peg.915 or 879089.6.peg.2726 or 879089.6.peg.1095 or 879089.6.peg.1803 or 879089.6.peg.389) or ((879089.6.peg.2838 or 879089.6.peg.2727 or 879089.6.peg.916 or 879089.6.peg.902 or 879089.6.peg.388 or 879089.6.peg.2762 or 879089.6.peg.2818 or 879089.6.peg.41 or 879089.6.peg.313) and (879089.6.peg.2728 or 879089.6.peg.312 or 879089.6.peg.2835 or 879089.6.peg.917 or 879089.6.peg.2820 or 879089.6.peg.1802 or 879089.6.peg.316)).
- ATP [cytosol] + L-cysteinylglycine [extracellular space] + H2O [cytosol] => ADP [cytosol] + L-cysteinylglycine [cytosol] + H+ [cytosol] + phosphate [cytosol]. L-cysteinylglycine transport via ABC system, encoded by 879089.6.peg.2290 or (879089.6.peg.160 or 879089.6.peg.145 or 879089.6.peg.2293 or 879089.6.peg.2607 or 879089.6.peg.2138) or 879089.6.peg.2289 or (879089.6.peg.147 or 879089.6.peg.2291 or 879089.6.peg.281).
- ATP [cytosol] + Choline [extracellular space] + H2O [cytosol] => ADP [cytosol] + Choline [cytosol] + H+ [cytosol] + phosphate [cytosol]. choline transport via ABC system, encoded by 879089.6.peg.1507 and 879089.6.peg.1508 and 879089.6.peg.1505 and 879089.6.peg.1506.
- ATP [cytosol] + Choline sulfate [extracellular space] + H2O [cytosol] => ADP [cytosol] + Choline sulfate [cytosol] + H+ [cytosol] + phosphate [cytosol]. Choline ABC transport, encoded by 879089.6.peg.1507 and 879089.6.peg.1508 and 879089.6.peg.1505 and 879089.6.peg.1506.
- CO2 [extracellular space] <=> CO2 [cytosol]. CO2 Transporter via Diffusion, no gene assigned.
- Co2+ [cytosol] <=> Co2+ [extracellular space]. cobalt transport in/out via permease (no H+), encoded by 879089.6.peg.563 or 879089.6.peg.1063 or 879089.6.peg.656.
- ATP [cytosol] + L-Carnitine [extracellular space] + H2O [cytosol] => ADP [cytosol] + L-Carnitine [cytosol] + H+ [cytosol] + phosphate [cytosol]. L-carnitine transport via ABC system, encoded by 879089.6.peg.1507 and 879089.6.peg.1508 and 879089.6.peg.1505 and 879089.6.peg.1506.
- cytosine [extracellular space] + H+ [extracellular space] => cytosine [cytosol] + H+ [cytosol]. cytosine transport in via proton symport, encoded by 879089.6.peg.471.
- ATP [cytosol] + crotonobetaine [extracellular space] + H2O [cytosol] => ADP [cytosol] + crotonobetaine [cytosol] + H+ [cytosol] + phosphate [cytosol]. Crotono-betaine ABC transport, encoded by (879089.6.peg.1019 or 879089.6.peg.1018 or 879089.6.peg.1502) and (879089.6.peg.1017 or 879089.6.peg.1501) and (879089.6.peg.1018 or 879089.6.peg.1502).
- L-cysteine [extracellular space] + H+ [extracellular space] <=> L-cysteine [cytosol] + H+ [cytosol]. L-cysteine reversible transport via proton symport, no gene assigned.
- D-alanine [extracellular space] + H+ [extracellular space] <=> D-alanine [cytosol] + H+ [cytosol]. D-Alanine Transport via Proton Symport, encoded by (879089.6.peg.786) or 879089.6.peg.786.
- laurate [extracellular space] <=> laurate [cytosol]. Fatty acid (dodecanoate) transport via facilitated irreversible diffusion, no gene assigned.
- ATP [cytosol] + Dextrin [extracellular space] + H2O [cytosol] => ADP [cytosol] + Dextrin [cytosol] + H+ [cytosol] + phosphate [cytosol]. Dextrin uptake via ABC transporter, no gene assigned.
- H+ [extracellular space] + D-serine [extracellular space] <=> H+ [cytosol] + D-serine [cytosol]. d_Serine transport via proton symport, encoded by 879089.6.peg.786.
- etha [extracellular space] + H+ [extracellular space] => Ethanolamine [cytosol] + H+ [cytosol]. Ethanolamine transport in via proton symport, encoded by 879089.6.peg.1170.
- ethanol [extracellular space] <=> ethanol [cytosol]. Ethanol Reversible Transport, no gene assigned.
- ATP [cytosol] + Fe2+ [extracellular space] + H2O [cytosol] => ADP [cytosol] + Fe2+ [cytosol] + H+ [cytosol] + phosphate [cytosol]. iron (II) transport via ABC system, encoded by 879089.6.peg.2199.
- ATP [cytosol] + Fe3+ [extracellular space] + H2O [cytosol] => ADP [cytosol] + Fe3+ [cytosol] + H+ [cytosol] + phosphate [cytosol]. iron (III) transport via ABC system (EC 3.6.3.30), no gene assigned.
- Fe3+ [extracellular space] => Fe3+ [cytosol]. iron III transport, encoded by 879089.6.peg.382 and 879089.6.peg.381.
- Formate [extracellular space] + H+ [extracellular space] <=> Formate [cytosol] + H+ [cytosol]. formate transport in via proton symport, no gene assigned.
- D-Fructose [extracellular space] + Phosphoenolpyruvate [cytosol] => D-Fructose 1-phosphate [cytosol] + pyruvate [cytosol]. D-fructose transport via PEP:Pyr PTS, encoded by 879089.6.peg.1005 and (879089.6.peg.2369 or 879089.6.peg.636) and (879089.6.peg.2786 or 879089.6.peg.2369 or 879089.6.peg.2231 or 879089.6.peg.446 or 879089.6.peg.637) and (879089.6.peg.2369 or 879089.6.peg.2232 or 879089.6.peg.445 or 879089.6.peg.371 or 879089.6.peg.635).
- galactitol [extracellular space] + Phosphoenolpyruvate [cytosol] => Galactitol 1-phosphate [cytosol] + pyruvate [cytosol]. Galactitol transport via PEP:Pyr PTS, encoded by (879089.6.peg.2190 or 879089.6.peg.2708 or 879089.6.peg.513) and 879089.6.peg.1005 and (879089.6.peg.512 or 879089.6.peg.2709 or 879089.6.peg.2191) and (879089.6.peg.508 or 879089.6.peg.2192 or 879089.6.peg.2710).
- D-Glucosamine [extracellular space] + Phosphoenolpyruvate [cytosol] => D-Glucosamine 6-phosphate [cytosol] + pyruvate [cytosol]. D-glucosamine transport via PEP:Pyr PTS, encoded by 879089.6.peg.1005.
- ATP [cytosol] + gamma-butyrobetaine [extracellular space] + H2O [cytosol] => ADP [cytosol] + gamma-butyrobetaine [cytosol] + H+ [cytosol] + phosphate [cytosol]. gbbtn[c] ABC transport, encoded by (879089.6.peg.1019 or 879089.6.peg.1018 or 879089.6.peg.1502) and (879089.6.peg.1017 or 879089.6.peg.1501) and (879089.6.peg.1018 or 879089.6.peg.1502).
- glycolaldehyde [extracellular space] <=> glycolaldehyde [cytosol]. Glycoaldehydye reversible transport, no gene assigned.
- ATP [cytosol] + D-glucose [extracellular space] + H2O [cytosol] => ADP [cytosol] + D-glucose [cytosol] + H+ [cytosol] + phosphate [cytosol]. D-glucose transport via ABC system (EC 3.6.3.17), encoded by 879089.6.peg.291 or (879089.6.peg.2083 and (879089.6.peg.2082 or 879089.6.peg.857) and (879089.6.peg.858 or 879089.6.peg.2084)).
- D-glucose [extracellular space] + Phosphoenolpyruvate [cytosol] => D-Glucose 6-phosphate [cytosol] + pyruvate [cytosol]. D-glucose transport via PEP:Pyr PTS, encoded by (879089.6.peg.1005 and 879089.6.peg.1020) or (879089.6.peg.1020).
- L-glutamine [extracellular space] + H+ [extracellular space] <=> L-glutamine [cytosol] + H+ [cytosol]. L-glutamine reversible transport via proton symport, no gene assigned.
- 4-Aminobutanoate [cytosol] + L-glutamate(1-) [extracellular space] <=> 4-Aminobutanoate [extracellular space] + L-glutamate(1-) [cytosol]. 4-aminobutyrate/glutamate antiport, encoded by 879089.6.peg.2398.
- ATP [cytosol] + Glycyl-L-asparagine [extracellular space] + H2O [cytosol] => ADP [cytosol] + Glycyl-L-asparagine [cytosol] + H+ [cytosol] + phosphate [cytosol]. Glycyl-L-asparagine transport via ABC system, encoded by 879089.6.peg.2290 or (879089.6.peg.160 or 879089.6.peg.145 or 879089.6.peg.2293 or 879089.6.peg.2607 or 879089.6.peg.2138) or 879089.6.peg.2289 or (879089.6.peg.147 or 879089.6.peg.2291 or 879089.6.peg.281).
- ATP [cytosol] + Glycyl-L-aspartate [extracellular space] + H2O [cytosol] => ADP [cytosol] + Glycyl-L-aspartate [cytosol] + H+ [cytosol] + phosphate [cytosol]. Glycyl-L-aspartate transport via ABC system, encoded by 879089.6.peg.2290 or (879089.6.peg.160 or 879089.6.peg.145 or 879089.6.peg.2293 or 879089.6.peg.2607 or 879089.6.peg.2138) or 879089.6.peg.2289 or (879089.6.peg.147 or 879089.6.peg.2291 or 879089.6.peg.281).
- ATP [cytosol] + glycine betaine [extracellular space] + H2O [cytosol] => ADP [cytosol] + glycine betaine [cytosol] + H+ [cytosol] + phosphate [cytosol]. Glycine betaine transport via ABC system, encoded by ((879089.6.peg.1019 or 879089.6.peg.1018 or 879089.6.peg.1502) and (879089.6.peg.1017 or 879089.6.peg.1501) and (879089.6.peg.1018 or 879089.6.peg.1502)) or (879089.6.peg.1017 or 879089.6.peg.1501).
- glycine betaine [extracellular space] + H+ [extracellular space] <=> glycine betaine [cytosol] + H+ [cytosol]. Glycine betaine transport via proton symport, reversible, encoded by 879089.6.peg.2186.
- ATP [cytosol] + Gly-Cys [extracellular space] + H2O [cytosol] => ADP [cytosol] + Gly-Cys [cytosol] + H+ [cytosol] + phosphate [cytosol]. Gly-Cys ABC transporter, encoded by 879089.6.peg.2290 or (879089.6.peg.160 or 879089.6.peg.145 or 879089.6.peg.2293 or 879089.6.peg.2607 or 879089.6.peg.2138) or 879089.6.peg.2289 or (879089.6.peg.147 or 879089.6.peg.2291 or 879089.6.peg.281).
- Glycerol [cytosol] <=> Glycerol [extracellular space]. Glycerol Transport via Channel, encoded by 879089.6.peg.1151 or 879089.6.peg.1620.
- ATP [cytosol] + Glycyl-L-glutamine [extracellular space] + H2O [cytosol] => ADP [cytosol] + Glycyl-L-glutamine [cytosol] + H+ [cytosol] + phosphate [cytosol]. Glycyl-L-glutamine transport via ABC system, encoded by 879089.6.peg.2290 or (879089.6.peg.160 or 879089.6.peg.145 or 879089.6.peg.2293 or 879089.6.peg.2607 or 879089.6.peg.2138) or 879089.6.peg.2289 or (879089.6.peg.147 or 879089.6.peg.2291 or 879089.6.peg.281).
- ATP [cytosol] + Glycyl-L-glutamate [extracellular space] + H2O [cytosol] => ADP [cytosol] + Glycyl-L-glutamate [cytosol] + H+ [cytosol] + phosphate [cytosol]. Glycyl-L-glutamate transport via ABC system, encoded by 879089.6.peg.2290 or (879089.6.peg.160 or 879089.6.peg.145 or 879089.6.peg.2293 or 879089.6.peg.2607 or 879089.6.peg.2138) or 879089.6.peg.2289 or (879089.6.peg.147 or 879089.6.peg.2291 or 879089.6.peg.281).
- Glycylleucine [extracellular space] + H+ [extracellular space] => Glycylleucine [cytosol] + H+ [cytosol]. Transport of Glycylleucine by the Apical Pept1 Amino Acid Transporters, encoded by 879089.6.peg.2290 or (879089.6.peg.160 or 879089.6.peg.145 or 879089.6.peg.2293 or 879089.6.peg.2607 or 879089.6.peg.2138) or 879089.6.peg.2289 or (879089.6.peg.147 or 879089.6.peg.2291 or 879089.6.peg.281).
- ATP [cytosol] + Glycyl-L-methionine [extracellular space] + H2O [cytosol] => ADP [cytosol] + Glycyl-L-methionine [cytosol] + H+ [cytosol] + phosphate [cytosol]. Glycyl-L-methionine transport via ABC system, encoded by 879089.6.peg.2290 or (879089.6.peg.160 or 879089.6.peg.145 or 879089.6.peg.2293 or 879089.6.peg.2607 or 879089.6.peg.2138) or 879089.6.peg.2289 or (879089.6.peg.147 or 879089.6.peg.2291 or 879089.6.peg.281).
- ATP [cytosol] + Glycylphenylalanine [extracellular space] + H2O [cytosol] => ADP [cytosol] + Glycylphenylalanine [cytosol] + H+ [cytosol] + phosphate [cytosol]. Glycyl-L-phenylalanine transport via ABC system, encoded by 879089.6.peg.2290 or (879089.6.peg.160 or 879089.6.peg.145 or 879089.6.peg.2293 or 879089.6.peg.2607 or 879089.6.peg.2138) or 879089.6.peg.2289 or (879089.6.peg.147 or 879089.6.peg.2291 or 879089.6.peg.281).
- ATP [cytosol] + Glycylproline [extracellular space] + H2O [cytosol] => ADP [cytosol] + Glycylproline [cytosol] + H+ [cytosol] + phosphate [cytosol]. Glycyl-L-proline transport via ABC system, encoded by 879089.6.peg.2290 or (879089.6.peg.160 or 879089.6.peg.145 or 879089.6.peg.2293 or 879089.6.peg.2607 or 879089.6.peg.2138) or 879089.6.peg.2289 or (879089.6.peg.147 or 879089.6.peg.2291 or 879089.6.peg.281).
- ATP [cytosol] + Glycyl-L-tyrosine [extracellular space] + H2O [cytosol] => ADP [cytosol] + Glycyl-L-tyrosine [cytosol] + H+ [cytosol] + phosphate [cytosol]. Glycyl-L-tyrosine transport via ABC system, encoded by 879089.6.peg.2290 or (879089.6.peg.160 or 879089.6.peg.145 or 879089.6.peg.2293 or 879089.6.peg.2607 or 879089.6.peg.2138) or 879089.6.peg.2289 or (879089.6.peg.147 or 879089.6.peg.2291 or 879089.6.peg.281).
- Glycine [extracellular space] + H+ [extracellular space] <=> Glycine [cytosol] + H+ [cytosol]. Glycine Reversible Transport via Proton Symport, encoded by 879089.6.peg.786.
- H2O [extracellular space] <=> H2O [cytosol]. H2O Transport via Diffusion, no gene assigned.
- Hexadecanoate (n-C16:0) [extracellular space] <=> Hexadecanoate (n-C16:0) [cytosol]. Fatty Acid Transport via Diffusion, no gene assigned.
- ATP [cytosol] + H2O [cytosol] + Protoheme [extracellular space] => ADP [cytosol] + H+ [cytosol] + Protoheme [cytosol] + phosphate [cytosol]. Heme transport via ABC system (EC 3.6.3.41), no gene assigned.
- ATP [cytosol] + H2O [cytosol] + Hg2+ [cytosol] => ADP [cytosol] + H+ [cytosol] + Hg2+ [extracellular space] + phosphate [cytosol]. Mercury (Hg+2) ABC transporter, encoded by 879089.6.peg.649 or 879089.6.peg.1935.
- H+ [extracellular space] + L-histidine [extracellular space] <=> H+ [cytosol] + L-histidine [cytosol]. L-histidine reversible transport via proton symport, no gene assigned.
- Hypoxanthine [extracellular space] <=> Hypoxanthine [cytosol]. Hypoxanthine Transport, encoded by 879089.6.peg.2352.
- H+ [extracellular space] + L-isoleucine [extracellular space] <=> H+ [cytosol] + L-isoleucine [cytosol]. L-isoleucine reversible transport via proton symport, no gene assigned.
- H+ [extracellular space] + indole-3-acetate [extracellular space] <=> H+ [cytosol] + indole-3-acetate [cytosol]. Indole-3-acetate transport in via proton symport reversible, no gene assigned.
- H+ [extracellular space] + Isobutyrate, 2-Methylpropanoate [extracellular space] <=> H+ [cytosol] + Isobutyrate, 2-Methylpropanoate [cytosol]. Isobutyrate transport via proton symport, no gene assigned.
- H+ [extracellular space] + Isocaproate [extracellular space] <=> H+ [cytosol] + Isocaproate [cytosol]. Isocaproate transport via proton symport, no gene assigned.
- H+ [extracellular space] + Isovalerate, 3-Methylbutanoate [extracellular space] <=> H+ [cytosol] + Isovalerate, 3-Methylbutanoate [cytosol]. Isovalerate transport via proton symport, no gene assigned.
- ATP [cytosol] + H2O [cytosol] + Lactose [extracellular space] => ADP [cytosol] + H+ [cytosol] + Lactose [cytosol] + phosphate [cytosol]. lactose transport via ABC system (import), no gene assigned.
- H+ [extracellular space] + L-leucine [extracellular space] <=> H+ [cytosol] + L-leucine [cytosol]. L-leucine reversible transport via proton symport, no gene assigned.
- H+ [extracellular space] + L-lysinium(1+) [extracellular space] <=> H+ [cytosol] + L-lysinium(1+) [cytosol]. L-lysine reversible transport via proton symport, encoded by 879089.6.peg.798.
- H+ [extracellular space] + (S)-lactate [extracellular space] <=> H+ [cytosol] + (S)-lactate [cytosol]. L-Lactate Reversible Transport via Proton Symport, no gene assigned.
- ATP [cytosol] + H2O [cytosol] + Maltohexaose [extracellular space] => ADP [cytosol] + H+ [cytosol] + Maltohexaose [cytosol] + phosphate [cytosol]. maltohexaose transport via ABC system, encoded by (879089.6.peg.262 or 879089.6.peg.2220) or (879089.6.peg.263 or 879089.6.peg.2219) or (879089.6.peg.264 or 879089.6.peg.2218).
- ATP [cytosol] + H2O [cytosol] + maltotriose [extracellular space] => ADP [cytosol] + H+ [cytosol] + maltotriose [cytosol] + phosphate [cytosol]. Maltotriose transport via ABC system (EC 3.6.3), encoded by (879089.6.peg.263 or 879089.6.peg.2219) and (879089.6.peg.262 or 879089.6.peg.2220) and (879089.6.peg.264 or 879089.6.peg.2218).
- ATP [cytosol] + H2O [cytosol] + Maltose [extracellular space] => ADP [cytosol] + H+ [cytosol] + Maltose [cytosol] + phosphate [cytosol]. maltose transport via ABC system (EC 3.6.3.19), encoded by ((879089.6.peg.263 or 879089.6.peg.2219) and (879089.6.peg.262 or 879089.6.peg.2220) and (879089.6.peg.264 or 879089.6.peg.2218)) or 879089.6.peg.291 or (879089.6.peg.2083 and (879089.6.peg.2082 or 879089.6.peg.857) and (879089.6.peg.858 or 879089.6.peg.2084)).
- Maltose [extracellular space] + Phosphoenolpyruvate [cytosol] => Maltose 6-phosphate [cytosol] + pyruvate [cytosol]. maltose transport via PEP:Pyr PTS, encoded by 879089.6.peg.1005.
- D-Mannose [extracellular space] + Phosphoenolpyruvate [cytosol] => D-Mannose 6-phosphate [cytosol] + pyruvate [cytosol]. D-mannose transport via PEP:Pyr PTS, encoded by (879089.6.peg.780 or 879089.6.peg.107 or 879089.6.peg.2075 or 879089.6.peg.25) or ((879089.6.peg.2077 or 879089.6.peg.105 or 879089.6.peg.23 or 879089.6.peg.782 or 879089.6.peg.783) and 879089.6.peg.1005 and (879089.6.peg.2076 or 879089.6.peg.24 or 879089.6.peg.781 or 879089.6.peg.106) and (879089.6.peg.105 or 879089.6.peg.23 or 879089.6.peg.2072 or 879089.6.peg.783)).
- ATP [cytosol] + H2O [cytosol] + L-methionyl-L-alanine [extracellular space] => ADP [cytosol] + H+ [cytosol] + L-methionyl-L-alanine [cytosol] + phosphate [cytosol]. L-methionyl-L-alanine transport via ABC system, encoded by 879089.6.peg.2290 or (879089.6.peg.160 or 879089.6.peg.145 or 879089.6.peg.2293 or 879089.6.peg.2607 or 879089.6.peg.2138) or 879089.6.peg.2289 or (879089.6.peg.147 or 879089.6.peg.2291 or 879089.6.peg.281).
- ATP [cytosol] + H2O [cytosol] + D-Methionine [extracellular space] => ADP [cytosol] + H+ [cytosol] + D-Methionine [cytosol] + phosphate [cytosol]. D-methionine transport via ABC system, encoded by (879089.6.peg.298 or 879089.6.peg.2452) and (879089.6.peg.2453 or 879089.6.peg.296).
- ATP [cytosol] + H2O [cytosol] + L-Methionine Sulfoxide [extracellular space] => ADP [cytosol] + H+ [cytosol] + L-Methionine Sulfoxide [cytosol] + phosphate [cytosol]. L-methionine S-oxide transport via ABC system, encoded by (879089.6.peg.298 or 879089.6.peg.2452) and (879089.6.peg.2453 or 879089.6.peg.296).
- L-Methionine Sulfoxide + Reduced thioredoxin <=> H2O + L-methionine + Oxidized thioredoxin in the cytosol. L-methionine-S-oxide reductase, reversible, encoded by 879089.6.peg.1942.
- ATP [cytosol] + H2O [cytosol] + L-methionine-R-sulfoxide [extracellular space] => ADP [cytosol] + H+ [cytosol] + L-methionine-R-sulfoxide [cytosol] + phosphate [cytosol]. L-methionine R-oxide transport via ABC system, encoded by (879089.6.peg.298 or 879089.6.peg.2452) and (879089.6.peg.2453 or 879089.6.peg.296).
- ATP [cytosol] + H2O [cytosol] + L-methionine [extracellular space] => ADP [cytosol] + H+ [cytosol] + L-methionine [cytosol] + phosphate [cytosol]. L-methionine transport via ABC system, encoded by (879089.6.peg.298 or 879089.6.peg.2452) and (879089.6.peg.2453 or 879089.6.peg.296).
- D-Mannitol [extracellular space] + Phosphoenolpyruvate [cytosol] => D-Mannitol 1-phosphate [cytosol] + pyruvate [cytosol]. mannitol transport via PEP:Pyr PTS, encoded by 879089.6.peg.2849 and 879089.6.peg.1005 and 879089.6.peg.2851 and 879089.6.peg.2851.
- ATP [cytosol] + H2O [cytosol] + Mn2+ [extracellular space] => ADP [cytosol] + H+ [cytosol] + Mn2+ [cytosol] + phosphate [cytosol]. manganese transport via ABC system (EC 3.6.3.35), encoded by 879089.6.peg.1931 and 879089.6.peg.1929 and 879089.6.peg.1930.
- H+ [extracellular space] + Mn2+ [extracellular space] => H+ [cytosol] + Mn2+ [cytosol]. manganese transport in via proton symport, encoded by 879089.6.peg.1504.
- H+ [cytosol] + Nicotinate [cytosol] <=> H+ [extracellular space] + Nicotinate [extracellular space]. Nicotinic acid transport by proton symport reversible, no gene assigned.
- H+ [extracellular space] + Sodium [cytosol] <=> H+ [cytosol] + Sodium [extracellular space]. Sodium Proton Antiporter (H:Na Is 1:1), encoded by ((879089.6.peg.802 or 879089.6.peg.2387)) or (879089.6.peg.802 or 879089.6.peg.2387).
- Ammonium [extracellular space] <=> Ammonium [cytosol]. Transport of Ammonium ion, encoded by 879089.6.peg.1597.
- H+ [extracellular space] + Nitrite [extracellular space] <=> H+ [cytosol] + Nitrite [cytosol]. nitrite transport in via proton symport, reversible, encoded by 879089.6.peg.597.
- O2 [extracellular space] <=> O2 [cytosol]. O2 Transport (Diffusion), no gene assigned.
- octadecanoate (n-C18:0) [extracellular space] <=> octadecanoate (n-C18:0) [cytosol]. Fatty Acid Transport via Diffusion, no gene assigned.
- ATP [cytosol] + H2O [cytosol] + Lead [cytosol] => ADP [cytosol] + H+ [cytosol] + Lead [extracellular space] + phosphate [cytosol]. Lead (Pb+2) ABC transporter, encoded by 879089.6.peg.649 or 879089.6.peg.1935.
- H+ [extracellular space] + L-phenylalanine [extracellular space] <=> H+ [cytosol] + L-phenylalanine [cytosol]. L-phenylalanine reversible transport via proton symport, no gene assigned.
- ATP [cytosol] + H2O [cytosol] + phosphate [extracellular space] => ADP [cytosol] + H+ [cytosol] + 2 phosphate [cytosol]. phosphate transport via ABC system (EC 3.6.3.27), encoded by (879089.6.peg.2533 or 879089.6.peg.2532) and 879089.6.peg.2535 and 879089.6.peg.2534 and 879089.6.peg.2536.
- H+ [extracellular space] + phosphate [extracellular space] <=> H+ [cytosol] + phosphate [cytosol]. Transport of Orthophosphate, encoded by 879089.6.peg.2347 or 879089.6.peg.427.
- 3 Sodium [extracellular space] + phosphate [extracellular space] => 3 Sodium [cytosol] + phosphate [cytosol]. PIt7ir, encoded by 879089.6.peg.825.
- H+ [cytosol] + Diphosphate [cytosol] => H+ [extracellular space] + Diphosphate [extracellular space]. Diphosphate export via proton symport, encoded by 879089.6.peg.2347 or 879089.6.peg.427.
- H+ [extracellular space] + L-proline [extracellular space] <=> H+ [cytosol] + L-proline [cytosol]. L-Proline Reversible Transport via Proton Symport, no gene assigned.
- ATP [cytosol] + H2O [cytosol] + Putrescine [extracellular space] => ADP [cytosol] + H+ [cytosol] + phosphate [cytosol] + Putrescine [cytosol]. Putrescine-ABC transport (EC 3.6.3.31), encoded by 879089.6.peg.806 and 879089.6.peg.808 and 879089.6.peg.807 and 879089.6.peg.809.
- ATP [cytosol] + H2O [cytosol] + Ubiquinone-8 [extracellular space] => ADP [cytosol] + H+ [cytosol] + phosphate [cytosol] + Ubiquinone-8 [cytosol]. Ubiquinone-8 uptake via ABC transporter, no gene assigned.
- H+ [extracellular space] + Riboflavin [extracellular space] <=> H+ [cytosol] + Riboflavin [cytosol]. riboflavin transport in via proton symport reversible, encoded by 879089.6.peg.2027.
- H+ [extracellular space] + L-Rhamnose [extracellular space] <=> H+ [cytosol] + L-Rhamnose [cytosol]. L-rhamnose transport via proton symport, no gene assigned.
- Phosphoenolpyruvate [cytosol] + Salicin [extracellular space] => pyruvate [cytosol] + Salicin 6-phosphate [cytosol]. salicin transport via PEP:Pyr PTS, encoded by (879089.6.peg.2827 or 879089.6.peg.2728 or 879089.6.peg.1038 or 879089.6.peg.1802 or 879089.6.peg.28) and 879089.6.peg.1005 and (879089.6.peg.2827 or 879089.6.peg.1038 or 879089.6.peg.28) and (879089.6.peg.2827 or 879089.6.peg.1038 or 879089.6.peg.28).
- Phosphoenolpyruvate [cytosol] + D-glucitol [extracellular space] => pyruvate [cytosol] + D-Sorbitol 6-phosphate [cytosol]. D sorbitol transport via PEPPyr PTS, encoded by 879089.6.peg.1005 and 879089.6.peg.546 and 879089.6.peg.547 and 879089.6.peg.548.
- H+ [extracellular space] + L-serine [extracellular space] <=> H+ [cytosol] + L-serine [cytosol]. L-serine reversible transport via proton symport, encoded by 879089.6.peg.786.
- H+ [extracellular space] + sulfate [extracellular space] <=> H+ [cytosol] + sulfate [cytosol]. sulfate transport in via proton symport, encoded by 879089.6.peg.896 or 879089.6.peg.529.
- ATP [cytosol] + H2O [cytosol] + Spermidine [extracellular space] => ADP [cytosol] + H+ [cytosol] + phosphate [cytosol] + Spermidine [cytosol]. spermidine transport via ABC system (EC 3.6.3.31), encoded by 879089.6.peg.806 and 879089.6.peg.808 and 879089.6.peg.807 and 879089.6.peg.809.
- H+ [extracellular space] + Succinate [extracellular space] <=> H+ [cytosol] + Succinate [cytosol]. succinate transport via proton symport, no gene assigned.
- Phosphoenolpyruvate [cytosol] + Sucrose [extracellular space] => pyruvate [cytosol] + Sucrose 6-phosphate [cytosol]. sucrose transport via PEP:Pyr PTS, encoded by 879089.6.peg.1005 and 879089.6.peg.1740 and 879089.6.peg.1740.
- H+ [cytosol] + Thiamin [extracellular space] <=> H+ [extracellular space] + Thiamin [cytosol]. Thiamine Transport in via Proton Antiport, encoded by 879089.6.peg.471.
- H+ [extracellular space] + L-threonine [extracellular space] <=> H+ [cytosol] + L-threonine [cytosol]. L-threonine reversible transport via proton symport, no gene assigned.
- Phosphoenolpyruvate [cytosol] + Trehalose [extracellular space] => pyruvate [cytosol] + alpha,alpha-Trehalose 6-phosphate [cytosol]. trehalose transport via PEP:Pyr PTS (EC 2.7.1.69), encoded by 879089.6.peg.1306 and 879089.6.peg.1005 and 879089.6.peg.1306.
- tetradecanoate (n-C14:0) [extracellular space] <=> tetradecanoate (n-C14:0) [cytosol]. Tetradecanoate (Transport), no gene assigned.
- H+ [extracellular space] + L-tyrosine [extracellular space] <=> H+ [cytosol] + L-tyrosine [cytosol]. L-tyrosine reversible transport via proton symport, no gene assigned.
- H+ [extracellular space] + uracil [extracellular space] => H+ [cytosol] + uracil [cytosol]. uracil transport in via proton symport, encoded by 879089.6.peg.1921 or 879089.6.peg.471.
- Urea [extracellular space] <=> Urea [cytosol]. Urea Transport via Facilitate Diffusion, no gene assigned.
- H+ [extracellular space] + L-valine [extracellular space] <=> H+ [cytosol] + L-valine [cytosol]. L-valine reversible transport via proton symport, no gene assigned.
- H+ [extracellular space] + Xanthine [extracellular space] => H+ [cytosol] + Xanthine [cytosol]. xanthine transport in via proton symport, encoded by 879089.6.peg.1965.
- Chloride [extracellular space] <=> Chloride [cytosol]. Major Facilitator(MFS) TCDB:2.A.1.14.6, no gene assigned.
- ATP [cytosol] + Cu2+ [extracellular space] + H2O [cytosol] => ADP [cytosol] + Cu2+ [cytosol] + H+ [cytosol] + phosphate [cytosol]. Copper transport via ABC system (EC 3.6.3.4), encoded by 879089.6.peg.649 or 879089.6.peg.1935.
- ATP [cytosol] + Cu2+ [cytosol] + H2O [cytosol] => ADP [cytosol] + Cu2+ [extracellular space] + H+ [cytosol] + phosphate [cytosol]. Copper export via ATPase (EC 3.6.3, 3.6.3.4), encoded by 879089.6.peg.649 or 879089.6.peg.1935.
- ATP [cytosol] + H2O [cytosol] + magnesium [extracellular space] => ADP [cytosol] + H+ [cytosol] + magnesium [cytosol] + phosphate [cytosol]. magnesium transport via ABC system (EC 3.6.3.2), no gene assigned.
- magnesium [cytosol] <=> magnesium [extracellular space]. magnesium transport in/out via permease (no H+), encoded by 879089.6.peg.563 or 879089.6.peg.1063 or 879089.6.peg.656.

Genes: 879089.6.peg.1005, 879089.6.peg.1072, 879089.6.peg.2290, 879089.6.peg.160, 879089.6.peg.145, 879089.6.peg.2293, 879089.6.peg.2607, 879089.6.peg.2138, 879089.6.peg.2289, 879089.6.peg.147, 879089.6.peg.2291, 879089.6.peg.281, 879089.6.peg.471, 879089.6.peg.2827, 879089.6.peg.2728, 879089.6.peg.1038, 879089.6.peg.1802, 879089.6.peg.28, 879089.6.peg.291, 879089.6.peg.2083, 879089.6.peg.2082, 879089.6.peg.857, 879089.6.peg.858, 879089.6.peg.2084, 879089.6.peg.1019, 879089.6.peg.1018, 879089.6.peg.1502, 879089.6.peg.1017, 879089.6.peg.1501, 879089.6.peg.2186, 879089.6.peg.1351, 879089.6.peg.602, 879089.6.peg.649, 879089.6.peg.1935, 879089.6.peg.2614, 879089.6.peg.2817, 879089.6.peg.314, 879089.6.peg.915, 879089.6.peg.2726, 879089.6.peg.1095, 879089.6.peg.1803, 879089.6.peg.389, 879089.6.peg.2838, 879089.6.peg.2727, 879089.6.peg.916, 879089.6.peg.902, 879089.6.peg.388, 879089.6.peg.2762, 879089.6.peg.2818, 879089.6.peg.41, 879089.6.peg.313, 879089.6.peg.312, 879089.6.peg.2835, 879089.6.peg.917, 879089.6.peg.2820, 879089.6.peg.316, 879089.6.peg.1507, 879089.6.peg.1508, 879089.6.peg.1505, 879089.6.peg.1506, 879089.6.peg.563, 879089.6.peg.1063, 879089.6.peg.656, 879089.6.peg.786, 879089.6.peg.1170, 879089.6.peg.2199, 879089.6.peg.382, 879089.6.peg.381, 879089.6.peg.2369, 879089.6.peg.636, 879089.6.peg.2786, 879089.6.peg.2231, 879089.6.peg.446, 879089.6.peg.637, 879089.6.peg.2232, 879089.6.peg.445, 879089.6.peg.371, 879089.6.peg.635, 879089.6.peg.2190, 879089.6.peg.2708, 879089.6.peg.513, 879089.6.peg.512, 879089.6.peg.2709, 879089.6.peg.2191, 879089.6.peg.508, 879089.6.peg.2192, 879089.6.peg.2710, 879089.6.peg.1020, 879089.6.peg.2398, 879089.6.peg.1151, 879089.6.peg.1620, 879089.6.peg.2725, 879089.6.peg.2723, 879089.6.peg.2724, 879089.6.peg.2352, 879089.6.peg.1015, 879089.6.peg.995, 879089.6.peg.1026, 879089.6.peg.798, 879089.6.peg.262, 879089.6.peg.2220, 879089.6.peg.263, 879089.6.peg.2219, 879089.6.peg.264, 879089.6.peg.2218, 879089.6.peg.780, 879089.6.peg.107, 879089.6.peg.2075, 879089.6.peg.25, 879089.6.peg.2077, 879089.6.peg.105, 879089.6.peg.23, 879089.6.peg.782, 879089.6.peg.783, 879089.6.peg.2076, 879089.6.peg.24, 879089.6.peg.781, 879089.6.peg.106, 879089.6.peg.2072, 879089.6.peg.298, 879089.6.peg.2452, 879089.6.peg.2453, 879089.6.peg.296, 879089.6.peg.1942, 879089.6.peg.2849, 879089.6.peg.2851, 879089.6.peg.1931, 879089.6.peg.1929, 879089.6.peg.1930, 879089.6.peg.1504, 879089.6.peg.802, 879089.6.peg.2387, 879089.6.peg.1597, 879089.6.peg.597, 879089.6.peg.2533, 879089.6.peg.2532, 879089.6.peg.2535, 879089.6.peg.2534, 879089.6.peg.2536, 879089.6.peg.2347, 879089.6.peg.427, 879089.6.peg.825, 879089.6.peg.806, 879089.6.peg.808, 879089.6.peg.807, 879089.6.peg.809, 879089.6.peg.2027, 879089.6.peg.546, 879089.6.peg.547, 879089.6.peg.548, 879089.6.peg.896, 879089.6.peg.529, 879089.6.peg.1740, 879089.6.peg.1306, 879089.6.peg.1921, 879089.6.peg.1965, 879089.6.peg.1527, 879089.6.peg.162, 879089.6.peg.1754, 879089.6.peg.161, 879089.6.peg.163, 879089.6.peg.1526

Subsystem: Transport, extracellular